Propanoate metabolism in Marinobacter psychrophilus
Subsystem of KBase model GCF_001043175.1, a genome-scale metabolic model of Marinobacter psychrophilus. It holds 10 reactions and 11 genes.
The model file names no subsystems; reactions are grouped by the subsystem or pathway that their identifiers have in BiGG, VMH, KEGG or MetaCyc, so a group may be only a fragment of its pathway.

reaction | equation | compartment | EC | gene rule | PMID
rxn00671_c0: 2-Methyl-3-oxopropanoate:NAD+ oxidoreductase (CoA-propanoylating) | NAD + CoA + 3-Oxo-2-methylpropanoate ⇌ NADH + CO2 + Propionyl-CoA | cytosol | 1.2.1.27 | ABA45_RS16185 and ABA45_RS12260 | -
rxn00679_c0: propanoyl-CoA:oxaloacetate C-propanoyltransferase (thioester-hydrolysing, 1-carboxyethyl-forming) | H2O + Oxaloacetate + Propionyl-CoA → CoA + H+ + 2-Methylcitrate | cytosol | 2.3.3.5, 4.1.3.31 | ABA45_RS10485 | -
rxn03060_c0: 2-Hydroxybutane-1,2,3-tricarboxylate hydro-lyase | 2-Methylcitrate ⇌ H2O + cis-2-Methylaconitate | cytosol | 4.2.1.79 | ABA45_RS10470 or ABA45_RS10480 | -
rxn00670_c0: propanoyl-CoA:phosphate propanoyltransferase | Phosphate + Propionyl-CoA ⇌ CoA + Propionyl phosphate | cytosol | 2.3.1.-, 2.3.1.222, 2.3.1.8 | ABA45_RS08055 | -
rxn00985_c0: ATP:propanoate phosphotransferase | ATP + Propionate ⇌ ADP + Propionyl phosphate | cytosol | 2.7.2.1, 2.7.2.15 | ABA45_RS08060 | -
rxn00669_c0: Propanoate:CoA ligase (ADP-forming) | ATP + CoA + Propionate ⇌ ADP + Phosphate + Propionyl-CoA | cytosol | 6.2.1.13 | ABA45_RS11005 and ABA45_RS12430 | -
rxn00289_c0: (2S,3R)-3-hydroxybutane-1,2,3-tricarboxylate pyruvate-lyase (succinate-forming) | Methylisocitrate ⇌ Pyruvate + Succinate | cytosol | 4.1.3.30 | ABA45_RS10490 | -
rxn00986_c0: ATP:propanoate adenylyltransferase | PPi + Propionyladenylate → ATP + Propionate | cytosol | 6.2.1.1, 6.2.1.17 | ABA45_RS12430 | -
rxn00675_c0: Propionyladenylate:CoA propionyltransferase | CoA + Propionyladenylate → AMP + H+ + Propionyl-CoA | cytosol | 6.2.1.1, 6.2.1.17 | ABA45_RS12430 | -
rxn00990_c0: Acetoacetyl-CoA:acetate CoA-transferase | Acetate + Acetoacetyl-CoA ⇌ Acetyl-CoA + Acetoacetate | cytosol | 2.8.3.-, 2.8.3.8 | ABA45_RS07425 | -